# Biosynthesis of amino acids - Pseudomonas sediminis
KEGG pathway psej01230
Organism: Pseudomonas sediminis (Prokaryotes > Bacteria > other Gammaproteobacteria > Pseudomonas)
Derived from the reference map by orthology, which does not show that the pathway is active here.
Class: Pathway map

This map presents a modular architecture of the biosynthesis pathways of twenty amino acids, which may be viewed as consisting of the core part and its extensions. The core part is the KEGG module for conversion of three-carbon compounds from glyceraldehyde-3P to pyruvate, together with the pathways around serine and glycine. This KEGG module is the most conserved one in the KEGG MODULE database and is found in almost all the completely sequenced genomes. The extensions are the pathways containing the reaction modules RM001, RM033, RM032, and RM002 for biosynthesis of branched-chain amino acids (left) and basic amino acids (bottom), and the pathways for biosynthesis of histidine and aromatic amino acids (top right). It is interesting to note that the so-called essential amino acids that cannot be synthesized in human and other organisms generally appear in these extensions. Furthermore, the bottom extension of basic amino acids appears to be most divergent containing multiple pathways for lysine biosynthesis and multiple gene sets for arginine biosynthesis.

## Valine/isoleucine biosynthesis, pyruvate => valine / 2-oxobutanoate => isoleucine (module M00019, complete in this genome)
1. Pyruvate => (S)-2-Acetolactate. (S)-2-Acetolactate + CO2 <=> 2 Pyruvate (R00226, EC 2.2.1.6). Catalysed by acetolactate synthase I/II/III large subunit: HNQ25_06875, HNQ25_15315; acetolactate synthase I/III small subunit: ilvN (HNQ25_06880).
2. (S)-2-Acetolactate <=> 3-Hydroxy-3-methyl-2-oxobutanoic acid (R05071, EC 1.1.1.86). Catalysed by ketol-acid reductoisomerase: ilvC (HNQ25_06890).
3. 3-Hydroxy-3-methyl-2-oxobutanoic acid => (R)-2,3-Dihydroxy-3-methylbutanoate. (R)-2,3-Dihydroxy-3-methylbutanoate + NADP+ <=> 3-Hydroxy-3-methyl-2-oxobutanoic acid + NADPH + H+ (R04440, EC 1.1.1.86). Catalysed by ketol-acid reductoisomerase: ilvC.
  Alternative to steps 2-3: (S)-2-Acetolactate => (R)-2,3-Dihydroxy-3-methylbutanoate. (R)-2,3-Dihydroxy-3-methylbutanoate + NADP+ <=> (S)-2-Acetolactate + NADPH + H+ (R04439, EC 1.1.1.86). Catalysed by ketol-acid reductoisomerase: ilvC.
4. (R)-2,3-Dihydroxy-3-methylbutanoate => 3-Methyl-2-oxobutanoic acid. (R)-2,3-Dihydroxy-3-methylbutanoate <=> 3-Methyl-2-oxobutanoic acid + H2O (R04441, EC 4.2.1.9). Catalysed by dihydroxy-acid dehydratase: ilvD (HNQ25_03615).
5. 3-Methyl-2-oxobutanoic acid <=> L-Valine. L-Valine + 2-Oxoglutarate <=> 3-Methyl-2-oxobutanoic acid + L-Glutamate (R01214, EC 2.6.1.42). Catalysed by branched-chain amino acid aminotransferase: HNQ25_21465.
6. New starting compound: 2-Oxobutanoate => (S)-2-Aceto-2-hydroxybutanoate. Pyruvate + 2-Oxobutanoate <=> (S)-2-Aceto-2-hydroxybutanoate + CO2 (R08648, EC 2.2.1.6). Catalysed by acetolactate synthase I/II/III large subunit: HNQ25_06875, HNQ25_15315; acetolactate synthase I/III small subunit: ilvN.
7. (S)-2-Aceto-2-hydroxybutanoate <=> (R)-3-Hydroxy-3-methyl-2-oxopentanoate (R05069, EC 1.1.1.86). Catalysed by ketol-acid reductoisomerase: ilvC.
8. (R)-3-Hydroxy-3-methyl-2-oxopentanoate => (R)-2,3-Dihydroxy-3-methylpentanoate. (R)-2,3-Dihydroxy-3-methylpentanoate + NADP+ <=> (R)-3-Hydroxy-3-methyl-2-oxopentanoate + NADPH + H+ (R05068, EC 1.1.1.86). Catalysed by ketol-acid reductoisomerase: ilvC.
9. (R)-2,3-Dihydroxy-3-methylpentanoate => (S)-3-Methyl-2-oxopentanoic acid. (R)-2,3-Dihydroxy-3-methylpentanoate <=> (S)-3-Methyl-2-oxopentanoic acid + H2O (R05070, EC 4.2.1.9). Catalysed by dihydroxy-acid dehydratase: ilvD.
10. (S)-3-Methyl-2-oxopentanoic acid <=> L-Isoleucine. L-Isoleucine + 2-Oxoglutarate <=> (S)-3-Methyl-2-oxopentanoic acid + L-Glutamate (R02199, EC 2.6.1.42). Catalysed by branched-chain amino acid aminotransferase: HNQ25_21465.

## Lysine biosynthesis, succinyl-DAP pathway, aspartate => lysine (module M00016, complete in this genome)
1. L-Aspartate => 4-Phospho-L-aspartate. ATP + L-Aspartate <=> ADP + 4-Phospho-L-aspartate (R00480, EC 2.7.2.4). Catalysed by aspartate kinase: HNQ25_15985.
2. 4-Phospho-L-aspartate => L-Aspartate 4-semialdehyde. L-Aspartate 4-semialdehyde + Orthophosphate + NADP+ <=> 4-Phospho-L-aspartate + NADPH + H+ (R02291, EC 1.2.1.11). Catalysed by aspartate-semialdehyde dehydrogenase: asd (HNQ25_14770).
3. L-Aspartate 4-semialdehyde => (2S,4S)-4-Hydroxy-2,3,4,5-tetrahydrodipicolinate. L-Aspartate 4-semialdehyde + Pyruvate <=> (2S,4S)-4-Hydroxy-2,3,4,5-tetrahydrodipicolinate + H2O (R10147, EC 4.3.3.7). Catalysed by 4-hydroxy-tetrahydrodipicolinate synthase: dapA (HNQ25_07760), HNQ25_10080.
4. (2S,4S)-4-Hydroxy-2,3,4,5-tetrahydrodipicolinate => 2,3,4,5-Tetrahydrodipicolinate. 2,3,4,5-Tetrahydrodipicolinate + NAD+ + H2O <=> (2S,4S)-4-Hydroxy-2,3,4,5-tetrahydrodipicolinate + NADH + H+ (R04198, EC 1.17.1.8). Catalysed by 4-hydroxy-tetrahydrodipicolinate reductase: dapB (HNQ25_06590). Alternatively: 2,3,4,5-Tetrahydrodipicolinate + NADP+ + H2O <=> (2S,4S)-4-Hydroxy-2,3,4,5-tetrahydrodipicolinate + NADPH + H+ (R04199, EC 1.17.1.8). Catalysed by 4-hydroxy-tetrahydrodipicolinate reductase: dapB.
5. 2,3,4,5-Tetrahydrodipicolinate => N-Succinyl-2-L-amino-6-oxoheptanedioate. Succinyl-CoA + 2,3,4,5-Tetrahydrodipicolinate + H2O <=> CoA + N-Succinyl-2-L-amino-6-oxoheptanedioate (R04365, EC 2.3.1.117). Catalysed by 2,3,4,5-tetrahydropyridine-2,6-dicarboxylate N-succinyltransferase: dapD (HNQ25_09380).
6. N-Succinyl-2-L-amino-6-oxoheptanedioate => N-Succinyl-LL-2,6-diaminoheptanedioate. N-Succinyl-LL-2,6-diaminoheptanedioate + 2-Oxoglutarate <=> N-Succinyl-2-L-amino-6-oxoheptanedioate + L-Glutamate (R04475, EC 2.6.1.17). Catalysed by N-succinyldiaminopimelate aminotransferase: HNQ25_09395.
7. N-Succinyl-LL-2,6-diaminoheptanedioate => LL-2,6-Diaminoheptanedioate. N-Succinyl-LL-2,6-diaminoheptanedioate + H2O <=> Succinate + LL-2,6-Diaminoheptanedioate (R02734, EC 3.5.1.18). Catalysed by succinyl-diaminopimelate desuccinylase: dapE (HNQ25_09350).
8. LL-2,6-Diaminoheptanedioate <=> meso-2,6-Diaminoheptanedioate (R02735, EC 5.1.1.7). Catalysed by diaminopimelate epimerase: dapF (HNQ25_00005).
9. meso-2,6-Diaminoheptanedioate => L-Lysine. meso-2,6-Diaminoheptanedioate <=> L-Lysine + CO2 (R00451, EC 4.1.1.20). Catalysed by diaminopimelate decarboxylase: lysA (HNQ25_23060).

## Histidine biosynthesis, PRPP => histidine (module M00026, complete in this genome)
1. 5-Phospho-alpha-D-ribose 1-diphosphate => 1-(5-Phospho-D-ribosyl)-ATP. 1-(5-Phospho-D-ribosyl)-ATP + Diphosphate <=> ATP + 5-Phospho-alpha-D-ribose 1-diphosphate (R01071, EC 2.4.2.17). Catalysed by ATP phosphoribosyltransferase: HNQ25_19835; ATP phosphoribosyltransferase regulatory subunit: HNQ25_21155.
2. 1-(5-Phospho-D-ribosyl)-ATP => Phosphoribosyl-AMP. 1-(5-Phospho-D-ribosyl)-ATP + H2O <=> Phosphoribosyl-AMP + Diphosphate (R04035, EC 3.6.1.31). Catalysed by phosphoribosyl-ATP pyrophosphohydrolase: HNQ25_21925.
3. Phosphoribosyl-AMP => 5-(5-Phospho-D-ribosylaminoformimino)-1-(5-phosphoribosyl)-imidazole-4-carboxamide. Phosphoribosyl-AMP + H2O <=> 5-(5-Phospho-D-ribosylaminoformimino)-1-(5-phosphoribosyl)-imidazole-4-carboxamide (R04037, EC 3.5.4.19). Catalysed by phosphoribosyl-AMP cyclohydrolase: hisI (HNQ25_01975), hisI (HNQ25_21920).
4. 5-(5-Phospho-D-ribosylaminoformimino)-1-(5-phosphoribosyl)-imidazole-4-carboxamide <=> N-(5'-Phospho-D-1'-ribulosylformimino)-5-amino-1-(5''-phospho-D-ribosyl)-4-imidazolecarboxamide (R04640, EC 5.3.1.16). Catalysed by phosphoribosylformimino-5-aminoimidazole carboxamide ribotide isomerase: hisA (HNQ25_03380).
5. N-(5'-Phospho-D-1'-ribulosylformimino)-5-amino-1-(5''-phospho-D-ribosyl)-4-imidazolecarboxamide => D-erythro-1-(Imidazol-4-yl)glycerol 3-phosphate. N-(5'-Phospho-D-1'-ribulosylformimino)-5-amino-1-(5''-phospho-D-ribosyl)-4-imidazolecarboxamide + L-Glutamine <=> D-erythro-1-(Imidazol-4-yl)glycerol 3-phosphate + 1-(5'-Phosphoribosyl)-5-amino-4-imidazolecarboxamide + L-Glutamate (R04558, EC 4.3.2.10). Catalysed by imidazole glycerol-phosphate synthase subunit HisF: hisF (HNQ25_03385); imidazole glycerol-phosphate synthase subunit HisH: hisH (HNQ25_03370).
6. D-erythro-1-(Imidazol-4-yl)glycerol 3-phosphate => 3-(Imidazol-4-yl)-2-oxopropyl phosphate. D-erythro-1-(Imidazol-4-yl)glycerol 3-phosphate <=> 3-(Imidazol-4-yl)-2-oxopropyl phosphate + H2O (R03457, EC 4.2.1.19). Catalysed by imidazoleglycerol-phosphate dehydratase: hisB (HNQ25_03365).
7. 3-(Imidazol-4-yl)-2-oxopropyl phosphate => L-Histidinol phosphate. L-Histidinol phosphate + 2-Oxoglutarate <=> 3-(Imidazol-4-yl)-2-oxopropyl phosphate + L-Glutamate (R03243, EC 2.6.1.9). Catalysed by histidinol-phosphate aminotransferase: HNQ25_15015, HNQ25_19825.
8. L-Histidinol phosphate => L-Histidinol. L-Histidinol phosphate + H2O <=> L-Histidinol + Orthophosphate (R03013, EC 3.1.3.15). Catalysed by histidinol-phosphatase: HNQ25_03545, HNQ25_17895.
9. L-Histidinol => L-Histidinal. L-Histidinol + NAD+ <=> L-Histidinal + NADH + H+ (R03012, EC 1.1.1.23). Catalysed by histidinol dehydrogenase: hisD (HNQ25_19830).
10. L-Histidinal => L-Histidine. L-Histidinal + H2O + NAD+ <=> L-Histidine + NADH + H+ (R01163, EC 1.1.1.23). Catalysed by histidinol dehydrogenase: hisD.

## Shikimate pathway, phosphoenolpyruvate + erythrose-4P => chorismate (module M00022, complete in this genome)
1. Phosphoenolpyruvate + D-Erythrose 4-phosphate => 2-Dehydro-3-deoxy-D-arabino-heptonate 7-phosphate. Phosphoenolpyruvate + D-Erythrose 4-phosphate + H2O <=> 2-Dehydro-3-deoxy-D-arabino-heptonate 7-phosphate + Orthophosphate (R01826, EC 2.5.1.54). Catalysed by 3-deoxy-7-phosphoheptulonate synthase: HNQ25_09820, HNQ25_12340, HNQ25_13275.
2. 2-Dehydro-3-deoxy-D-arabino-heptonate 7-phosphate => 3-Dehydroquinate. 2-Dehydro-3-deoxy-D-arabino-heptonate 7-phosphate <=> 3-Dehydroquinate + Orthophosphate (R03083, EC 4.2.3.4). Catalysed by 3-dehydroquinate synthase: aroB (HNQ25_21780).
3. 3-Dehydroquinate => 3-Dehydroshikimate. 3-Dehydroquinate <=> 3-Dehydroshikimate + H2O (R03084, EC 4.2.1.10). Catalysed by 3-dehydroquinate dehydratase II: HNQ25_02935, aroQ (HNQ25_05415), aroQ (HNQ25_20700).
4. 3-Dehydroshikimate => Shikimate. Shikimate + NADP+ <=> 3-Dehydroshikimate + NADPH + H+ (R02413, EC 1.1.1.25). Catalysed by shikimate dehydrogenase: aroE (HNQ25_01145).
5. Shikimate => Shikimate 3-phosphate. ATP + Shikimate <=> ADP + Shikimate 3-phosphate (R02412, EC 2.7.1.71). Catalysed by shikimate kinase: aroK (HNQ25_21785).
6. Shikimate 3-phosphate => 5-O-(1-Carboxyvinyl)-3-phosphoshikimate. Phosphoenolpyruvate + Shikimate 3-phosphate <=> Orthophosphate + 5-O-(1-Carboxyvinyl)-3-phosphoshikimate (R03460, EC 2.5.1.19). Catalysed by cyclohexadieny/prephenate dehydrogenase / 3-phosphoshikimate 1-carboxyvinyltransferase: HNQ25_15010.
7. 5-O-(1-Carboxyvinyl)-3-phosphoshikimate => Chorismate. 5-O-(1-Carboxyvinyl)-3-phosphoshikimate <=> Chorismate + Orthophosphate (R01714, EC 4.2.3.5). Catalysed by chorismate synthase: aroC (HNQ25_10945).

## Tryptophan biosynthesis, chorismate => tryptophan (module M00023, complete in this genome)
1. Chorismate => Anthranilate. Chorismate + Ammonia <=> Anthranilate + Pyruvate + H2O (R00985, EC 4.1.3.27). Catalysed by anthranilate synthase component I: HNQ25_04675; anthranilate synthase component II: HNQ25_04680. Alternatively: Chorismate + L-Glutamine <=> Anthranilate + Pyruvate + L-Glutamate (R00986, EC 4.1.3.27). Catalysed by anthranilate synthase component I: HNQ25_04675; anthranilate synthase component II: HNQ25_04680.
2. Anthranilate => N-(5-Phospho-D-ribosyl)anthranilate. N-(5-Phospho-D-ribosyl)anthranilate + Diphosphate <=> Anthranilate + 5-Phospho-alpha-D-ribose 1-diphosphate (R01073, EC 2.4.2.18). Catalysed by anthranilate phosphoribosyltransferase: trpD (HNQ25_04685).
3. N-(5-Phospho-D-ribosyl)anthranilate <=> 1-(2-Carboxyphenylamino)-1-deoxy-D-ribulose 5-phosphate (R03509, EC 5.3.1.24). Catalysed by phosphoribosylanthranilate isomerase: HNQ25_14750.
4. 1-(2-Carboxyphenylamino)-1-deoxy-D-ribulose 5-phosphate => Indoleglycerol phosphate. 1-(2-Carboxyphenylamino)-1-deoxy-D-ribulose 5-phosphate <=> Indoleglycerol phosphate + CO2 + H2O (R03508, EC 4.1.1.48). Catalysed by indole-3-glycerol phosphate synthase: trpC (HNQ25_04690).
5. Indoleglycerol phosphate => L-Tryptophan. L-Serine + Indoleglycerol phosphate <=> L-Tryptophan + D-Glyceraldehyde 3-phosphate + H2O (R02722, EC 4.2.1.20). Catalysed by tryptophan synthase alpha chain: HNQ25_01085; tryptophan synthase beta chain: trpB (HNQ25_01080).

## Glycolysis, core module involving three-carbon compounds (module M00002, complete in this genome)
1. Glycerone phosphate <=> D-Glyceraldehyde 3-phosphate. D-Glyceraldehyde 3-phosphate <=> Glycerone phosphate (R01015, EC 5.3.1.1). Catalysed by triosephosphate isomerase (TIM): HNQ25_06640.
2. D-Glyceraldehyde 3-phosphate <=> 3-Phospho-D-glyceroyl phosphate. D-Glyceraldehyde 3-phosphate + Orthophosphate + NAD+ <=> 3-Phospho-D-glyceroyl phosphate + NADH + H+ (R01061, EC 1.2.1.12). Catalysed by glyceraldehyde 3-phosphate dehydrogenase (phosphorylating): HNQ25_16465, gap (HNQ25_17980).
3. 3-Phospho-D-glyceroyl phosphate <=> 3-Phospho-D-glycerate. ATP + 3-Phospho-D-glycerate <=> ADP + 3-Phospho-D-glyceroyl phosphate (R01512, EC 2.7.2.3). Catalysed by phosphoglycerate kinase: HNQ25_22215.
4. 3-Phospho-D-glycerate <=> 2-Phospho-D-glycerate. 2-Phospho-D-glycerate <=> 3-Phospho-D-glycerate (R01518, EC 5.4.2.12). Catalysed by 2,3-bisphosphoglycerate-independent phosphoglycerate mutase: HNQ25_03415.
5. 2-Phospho-D-glycerate <=> Phosphoenolpyruvate. 2-Phospho-D-glycerate <=> Phosphoenolpyruvate + H2O (R00658, EC 4.2.1.11). Catalysed by enolase 1/2/3: eno (HNQ25_09510).
6. Phosphoenolpyruvate => Pyruvate. ATP + Pyruvate <=> ADP + Phosphoenolpyruvate (R00200, EC 2.7.1.40). Catalysed by pyruvate kinase: pyk (HNQ25_08385), pyk (HNQ25_10765).

## Threonine biosynthesis, aspartate => homoserine => threonine (module M00018, complete in this genome)
1. L-Aspartate => 4-Phospho-L-aspartate. Reaction R00480 (HNQ25_15985), as in step 1 of module M00016.
2. 4-Phospho-L-aspartate => L-Aspartate 4-semialdehyde. Reaction R02291 (asd), as in step 2 of module M00016.
3. L-Aspartate 4-semialdehyde => L-Homoserine. L-Homoserine + NAD+ <=> L-Aspartate 4-semialdehyde + NADH + H+ (R01773, EC 1.1.1.3). Catalysed by homoserine dehydrogenase: HNQ25_07690. Alternatively: L-Homoserine + NADP+ <=> L-Aspartate 4-semialdehyde + NADPH + H+ (R01775, EC 1.1.1.3). Catalysed by homoserine dehydrogenase: HNQ25_07690.
4. L-Homoserine => O-Phospho-L-homoserine. ATP + L-Homoserine <=> ADP + O-Phospho-L-homoserine (R01771, EC 2.7.1.39). Catalysed by phosphoserine / homoserine phosphotransferase: thrH (HNQ25_12380); homoserine kinase type II: HNQ25_00800.
5. O-Phospho-L-homoserine => L-Threonine. O-Phospho-L-homoserine + H2O <=> L-Threonine + Orthophosphate (R01466, EC 4.2.3.1). Catalysed by threonine synthase: HNQ25_07695.

## Pentose phosphate pathway, non-oxidative phase, fructose-6P => ribose-5P (module M00007, complete in this genome)
1. D-Fructose 6-phosphate + D-Glyceraldehyde 3-phosphate <=> D-Erythrose 4-phosphate + D-Xylulose 5-phosphate (R01067, EC 2.2.1.1). Catalysed by transketolase: tkt (HNQ25_22225).
2. D-Erythrose 4-phosphate + D-Fructose 6-phosphate <=> Sedoheptulose 7-phosphate + D-Glyceraldehyde 3-phosphate. Sedoheptulose 7-phosphate + D-Glyceraldehyde 3-phosphate <=> D-Erythrose 4-phosphate + D-Fructose 6-phosphate (R08575, EC 2.2.1.2). Catalysed by transaldolase: tal (HNQ25_02230), tal (HNQ25_11265).
3. Sedoheptulose 7-phosphate + D-Glyceraldehyde 3-phosphate <=> D-Ribose 5-phosphate + D-Xylulose 5-phosphate (R01641, EC 2.2.1.1). Catalysed by transketolase: tkt.
4. D-Xylulose 5-phosphate <=> D-Ribulose 5-phosphate. D-Ribulose 5-phosphate <=> D-Xylulose 5-phosphate (R01529, EC 5.1.3.1). Catalysed by ribulose-phosphate 3-epimerase: rpe (HNQ25_04665).
5. D-Ribulose 5-phosphate <=> D-Ribose 5-phosphate. D-Ribose 5-phosphate <=> D-Ribulose 5-phosphate (R01056, EC 5.3.1.6). Catalysed by ribose 5-phosphate isomerase A: rpiA (HNQ25_03530).

## Serine biosynthesis, glycerate-3P => serine (module M00020, complete in this genome)
1. 3-Phospho-D-glycerate <=> 3-Phosphonooxypyruvate. 3-Phospho-D-glycerate + NAD+ <=> 3-Phosphonooxypyruvate + NADH + H+ (R01513, EC 1.1.1.95). Catalysed by D-3-phosphoglycerate dehydrogenase / 2-oxoglutarate reductase: serA (HNQ25_03480), HNQ25_18650.
2. 3-Phosphonooxypyruvate <=> O-Phospho-L-serine. O-Phospho-L-serine + 2-Oxoglutarate <=> 3-Phosphonooxypyruvate + L-Glutamate (R04173, EC 2.6.1.52). Catalysed by phosphoserine aminotransferase: serC (HNQ25_15025).
3. O-Phospho-L-serine => L-Serine. O-Phospho-L-serine + H2O <=> L-Serine + Orthophosphate (R00582, EC 3.1.3.3). Catalysed by phosphoserine phosphatase: serB (HNQ25_21265); phosphoserine / homoserine phosphotransferase: thrH.

## Phenylalanine biosynthesis, chorismate => phenylpyruvate => phenylalanine (module M00024, complete in this genome)
1. Chorismate <=> Prephenate (R01715, EC 5.4.99.5). Catalysed by chorismate mutase / prephenate dehydratase: pheA (HNQ25_15020).
2. Prephenate => Phenylpyruvate. Prephenate <=> Phenylpyruvate + H2O + CO2 (R01373, EC 4.2.1.51). Catalysed by chorismate mutase / prephenate dehydratase: pheA.
3. Phenylpyruvate => L-Phenylalanine. L-Phenylalanine + 2-Oxoglutarate <=> Phenylpyruvate + L-Glutamate (R00694, EC 2.6.1.1, 2.6.1.57, 2.6.1.9). Catalysed by aspartate aminotransferase: HNQ25_09045; histidinol-phosphate aminotransferase: HNQ25_15015, HNQ25_19825; aromatic-amino-acid transaminase: HNQ25_14890.

## Tyrosine biosynthesis, chorismate => arogenate => tyrosine (module M00040, complete in this genome)
1. Chorismate => Prephenate. Reaction R01715 (pheA), as in step 1 of module M00024.
2. Prephenate => L-Arogenate. Oxaloacetate + L-Arogenate <=> L-Aspartate + Prephenate (R01731, EC 2.6.1.57). Catalysed by aromatic-amino-acid transaminase: HNQ25_14890.
3. L-Arogenate => L-Tyrosine. L-Arogenate + NAD+ <=> L-Tyrosine + CO2 + NADH + H+ (R00732, EC 1.3.1.43). Catalysed by cyclohexadieny/prephenate dehydrogenase / 3-phosphoshikimate 1-carboxyvinyltransferase: HNQ25_15010.

## Citrate cycle, first carbon oxidation, oxaloacetate => 2-oxoglutarate (module M00010, complete in this genome)
1. Oxaloacetate + Acetyl-CoA => Citrate. Citrate + CoA <=> Acetyl-CoA + H2O + Oxaloacetate (R00351, EC 2.3.3.1, 2.3.3.5). Catalysed by citrate synthase: gltA (HNQ25_12205); 2-methylcitrate synthase: prpC (HNQ25_12425).
2. Citrate => Isocitrate. Citrate <=> cis-Aconitate + H2O (R01325, EC 4.2.1.3). Catalysed by aconitate hydratase: acnA (HNQ25_11050); aconitate hydratase 2 / 2-methylisocitrate dehydratase: acnB (HNQ25_14040). Then: Isocitrate <=> cis-Aconitate + H2O (R01900, EC 4.2.1.3). Catalysed by aconitate hydratase: acnA; aconitate hydratase 2 / 2-methylisocitrate dehydratase: acnB. Alternatively: Citrate <=> Isocitrate (R01324, EC 4.2.1.3). Catalysed by aconitate hydratase: acnA; aconitate hydratase 2 / 2-methylisocitrate dehydratase: acnB.
3. Isocitrate => 2-Oxoglutarate. Isocitrate + NADP+ <=> Oxalosuccinate + NADPH + H+ (R01899, EC 1.1.1.42). Catalysed by isocitrate dehydrogenase: icd (HNQ25_13475), HNQ25_13480. Then: Oxalosuccinate <=> 2-Oxoglutarate + CO2 (R00268, EC 1.1.1.42). Catalysed by isocitrate dehydrogenase: icd, HNQ25_13480. Alternatively: Isocitrate + NADP+ <=> 2-Oxoglutarate + CO2 + NADPH + H+ (R00267, EC 1.1.1.42). Catalysed by isocitrate dehydrogenase: icd, HNQ25_13480.

## Proline biosynthesis, glutamate => proline (module M00015, complete in this genome)
1. L-Glutamate => L-Glutamyl 5-phosphate. ATP + L-Glutamate <=> ADP + L-Glutamyl 5-phosphate (R00239, EC 2.7.2.11). Catalysed by glutamate 5-kinase: HNQ25_06325.
2. L-Glutamyl 5-phosphate => L-Glutamate 5-semialdehyde. L-Glutamate 5-semialdehyde + Orthophosphate + NADP+ <=> L-Glutamyl 5-phosphate + NADPH + H+ (R03313, EC 1.2.1.41). Catalysed by glutamate-5-semialdehyde dehydrogenase: HNQ25_05610.
3. L-Glutamate 5-semialdehyde => (S)-1-Pyrroline-5-carboxylate. L-Glutamate 5-semialdehyde <=> (S)-1-Pyrroline-5-carboxylate + H2O (R03314). Non-enzymatic.
4. (S)-1-Pyrroline-5-carboxylate => L-Proline. L-Proline + NADP+ <=> (S)-1-Pyrroline-5-carboxylate + NADPH + H+ (R01251, EC 1.5.1.2). Catalysed by pyrroline-5-carboxylate reductase: HNQ25_03905.

## Arginine biosynthesis, ornithine => arginine (module M00844, complete in this genome)
1. Carbamoyl phosphate + L-Ornithine => L-Citrulline. Carbamoyl phosphate + L-Ornithine <=> Orthophosphate + L-Citrulline (R01398, EC 2.1.3.3). Catalysed by ornithine carbamoyltransferase: argF (HNQ25_07935), HNQ25_18950.
2. L-Citrulline + L-Aspartate => N-(L-Arginino)succinate. ATP + L-Citrulline + L-Aspartate <=> AMP + Diphosphate + N-(L-Arginino)succinate (R01954, EC 6.3.4.5). Catalysed by argininosuccinate synthase: HNQ25_17485.
3. N-(L-Arginino)succinate => L-Arginine + Fumarate. N-(L-Arginino)succinate <=> Fumarate + L-Arginine (R01086, EC 4.3.2.1). Catalysed by argininosuccinate lyase: HNQ25_18710, argH (HNQ25_22990).

## Cysteine biosynthesis, serine => cysteine (module M00021, complete in this genome)
1. L-Serine => O-Acetyl-L-serine. L-Serine + Acetyl-CoA <=> O-Acetyl-L-serine + CoA (R00586, EC 2.3.1.30). Catalysed by serine O-acetyltransferase: cysE (HNQ25_07390).
2. O-Acetyl-L-serine + Hydrogen sulfide => L-Cysteine. O-Acetyl-L-serine + Hydrogen sulfide <=> L-Cysteine + Acetate (R00897, EC 2.5.1.47). Catalysed by cysteine synthase: cysK (HNQ25_15340).

## Methionine biosynthesis, aspartate => homoserine => methionine (module M00017, partly present)
1. L-Aspartate => 4-Phospho-L-aspartate. Reaction R00480 (HNQ25_15985), as in step 1 of module M00016.
2. 4-Phospho-L-aspartate => L-Aspartate 4-semialdehyde. Reaction R02291 (asd), as in step 2 of module M00016.
3. L-Aspartate 4-semialdehyde => L-Homoserine. Reaction R01773 (HNQ25_07690), as in step 3 of module M00018. Alternatively: Reaction R01775 (HNQ25_07690), as in step 3 of module M00018.
4. L-Homoserine => O-Succinyl-L-homoserine. Succinyl-CoA + L-Homoserine <=> CoA + O-Succinyl-L-homoserine (R01777, EC 2.3.1.46). Catalysed by homoserine O-acetyltransferase/O-succinyltransferase: HNQ25_03885.
5. O-Succinyl-L-homoserine => L-Cystathionine. Reaction R03260. No gene is listed for this step.
6. From the product of step 3: L-Homoserine => O-Phospho-L-homoserine. Reaction R01771 (thrH, HNQ25_00800), as in step 4 of module M00018.
7. O-Phospho-L-homoserine => L-Cystathionine. Reaction R13363. No gene is listed for this step.
8. L-Cystathionine => L-Homocysteine. Reaction R01286. No gene is listed for this step.
9. L-Homocysteine => L-Methionine. 5-Methyltetrahydrofolate + L-Homocysteine <=> Tetrahydrofolate + L-Methionine (R00946, EC 2.1.1.13). Catalysed by 5-methyltetrahydrofolate--homocysteine methyltransferase: metH (HNQ25_13160). Alternatively: 5-Methyltetrahydropteroyltri-L-glutamate + L-Homocysteine <=> Tetrahydropteroyltri-L-glutamate + L-Methionine (R04405, EC 2.1.1.14). Catalysed by 5-methyltetrahydropteroyltriglutamate--homocysteine methyltransferase: metE (HNQ25_10195).

## Arginine biosynthesis, glutamate => acetylcitrulline => arginine (module M00845, partly present)
1. L-Glutamate => N-Acetyl-L-glutamate. Acetyl-CoA + L-Glutamate <=> CoA + N-Acetyl-L-glutamate (R00259, EC 2.3.1.1). Catalysed by glutamate N-acetyltransferase / amino-acid N-acetyltransferase: argJ (HNQ25_19590); amino-acid N-acetyltransferase: argA (HNQ25_22600).
2. N-Acetyl-L-glutamate => N-Acetyl-L-glutamate 5-phosphate. ATP + N-Acetyl-L-glutamate <=> ADP + N-Acetyl-L-glutamate 5-phosphate (R02649, EC 2.7.2.8). Catalysed by acetylglutamate kinase: argB (HNQ25_02730).
3. N-Acetyl-L-glutamate 5-phosphate => N-Acetyl-L-glutamate 5-semialdehyde. N-Acetyl-L-glutamate 5-semialdehyde + Orthophosphate + NADP+ <=> N-Acetyl-L-glutamate 5-phosphate + NADPH + H+ (R03443, EC 1.2.1.38). Catalysed by N-acetyl-gamma-glutamyl-phosphate reductase: HNQ25_04745.
4. N-Acetyl-L-glutamate 5-semialdehyde => N-Acetylornithine. Reaction R02283. No gene is listed for this step.
5. N-Acetylornithine + Carbamoyl phosphate => N-Acetyl-L-citrulline. Reaction R07245. No gene is listed for this step.
6. N-Acetyl-L-citrulline => L-Citrulline. N-Acetyl-L-citrulline + H2O <=> Acetate + L-Citrulline (R09107, EC 3.5.1.16). Catalysed by acetylornithine deacetylase: argE (HNQ25_02970), argE (HNQ25_22605).
7. L-Citrulline + L-Aspartate => N-(L-Arginino)succinate. Reaction R01954 (HNQ25_17485), as in step 2 of module M00844.
8. N-(L-Arginino)succinate => L-Arginine + Fumarate. Reaction R01086 (HNQ25_18710, argH), as in step 3 of module M00844.

## Ornithine biosynthesis, glutamate => ornithine (module M00028, partly present)
1. L-Glutamate => N-Acetyl-L-glutamate. Reaction R00259 (argJ, argA), as in step 1 of module M00845.
2. N-Acetyl-L-glutamate => N-Acetyl-L-glutamate 5-phosphate. Reaction R02649 (argB), as in step 2 of module M00845.
3. N-Acetyl-L-glutamate 5-phosphate => N-Acetyl-L-glutamate 5-semialdehyde. Reaction R03443 (HNQ25_04745), as in step 3 of module M00845.
4. N-Acetyl-L-glutamate 5-semialdehyde => N-Acetylornithine. Reaction R02283. No gene is listed for this step.
5. N-Acetylornithine => L-Ornithine. N-Acetylornithine + H2O <=> Acetate + L-Ornithine (R00669, EC 3.5.1.16). Catalysed by acetylornithine deacetylase: argE. Alternatively: N-Acetylornithine + L-Glutamate <=> L-Ornithine + N-Acetyl-L-glutamate (R02282, EC 2.3.1.35). Catalysed by glutamate N-acetyltransferase / amino-acid N-acetyltransferase: argJ.

## Tyrosine biosynthesis, chorismate => HPP => tyrosine (module M00025, partly present)
1. Chorismate => Prephenate. Reaction R01715 (pheA), as in step 1 of module M00024.
2. Prephenate => 3-(4-Hydroxyphenyl)pyruvate. Prephenate + NAD+ <=> 3-(4-Hydroxyphenyl)pyruvate + CO2 + NADH + H+ (R01728, EC 1.3.1.12). Catalysed by cyclohexadieny/prephenate dehydrogenase / 3-phosphoshikimate 1-carboxyvinyltransferase: HNQ25_15010.
3. 3-(4-Hydroxyphenyl)pyruvate => L-Tyrosine. L-Tyrosine + 2-Oxoglutarate <=> 3-(4-Hydroxyphenyl)pyruvate + L-Glutamate (R00734, EC 2.6.1.1, 2.6.1.57, 2.6.1.9). Catalysed by aspartate aminotransferase: HNQ25_09045; histidinol-phosphate aminotransferase: HNQ25_15015, HNQ25_19825; aromatic-amino-acid transaminase: HNQ25_14890.

## Isoleucine biosynthesis, pyruvate => 2-oxobutanoate (module M00535, partly present)
1. Pyruvate => (R)-2-Methylmalate. Reaction R07399. No gene is listed for this step.
2. (R)-2-Methylmalate => 2-Methylmaleate. (R)-2-Methylmalate <=> 2-Methylmaleate + H2O (R03896, EC 4.2.1.35). Catalysed by 3-isopropylmalate/(R)-2-methylmalate dehydratase large subunit: leuC (HNQ25_06120), leuC (HNQ25_14785); 3-isopropylmalate/(R)-2-methylmalate dehydratase small subunit: leuD (HNQ25_06115), leuD (HNQ25_14780).
3. 2-Methylmaleate => D-erythro-3-Methylmalate. 2-Methylmaleate + H2O <=> D-erythro-3-Methylmalate (R03898, EC 4.2.1.35). Catalysed by 3-isopropylmalate/(R)-2-methylmalate dehydratase large subunit: leuC; 3-isopropylmalate/(R)-2-methylmalate dehydratase small subunit: leuD.
4. D-erythro-3-Methylmalate => 2-Oxobutanoate. 2-Oxobutanoate + CO2 + NADH + H+ <=> D-erythro-3-Methylmalate + NAD+ (R00994, EC 1.1.1.85). Catalysed by 3-isopropylmalate dehydrogenase: leuB (HNQ25_14775).

## Further reactions
  L-Threonine => 2-Oxobutanoate. L-Threonine <=> 2-Oxobutanoate + Ammonia (R00996, EC 4.3.1.19). Catalysed by threonine dehydratase: eutB (HNQ25_01245), ilvA (HNQ25_03535), HNQ25_05825.
  L-Methionine => S-Adenosyl-L-methionine. Orthophosphate + Diphosphate + S-Adenosyl-L-methionine <=> ATP + L-Methionine + H2O (R00177, EC 2.5.1.6). Catalysed by S-adenosylmethionine synthetase: HNQ25_22245.
  D-Fructose 1,6-bisphosphate <=> D-Glyceraldehyde 3-phosphate. D-Fructose 1,6-bisphosphate <=> Glycerone phosphate + D-Glyceraldehyde 3-phosphate (R01068, EC 4.1.2.13). Catalysed by fructose-bisphosphate aldolase, class II: fba (HNQ25_22200).
  L-Arogenate => L-Phenylalanine. L-Arogenate <=> L-Phenylalanine + H2O + CO2 (R00691, EC 4.2.1.51). Catalysed by chorismate mutase / prephenate dehydratase: pheA.
  D-Ribose 5-phosphate => 5-Phospho-alpha-D-ribose 1-diphosphate. ATP + D-Ribose 5-phosphate <=> AMP + 5-Phospho-alpha-D-ribose 1-diphosphate (R01049, EC 2.7.6.1). Catalysed by ribose-phosphate pyrophosphokinase: HNQ25_19155.
  L-Aspartate 4-semialdehyde => L-2,4-Diaminobutanoate. L-Glutamate + L-Aspartate 4-semialdehyde <=> 2-Oxoglutarate + L-2,4-Diaminobutanoate (R06977, EC 2.6.1.76). Catalysed by diaminobutyrate-2-oxoglutarate transaminase: HNQ25_10305.
  Pyruvate => Oxaloacetate. ATP + Pyruvate + HCO3- <=> ADP + Orthophosphate + Oxaloacetate (R00344, EC 6.4.1.1). Catalysed by pyruvate carboxylase subunit A: HNQ25_02200; pyruvate carboxylase subunit B: oadA (HNQ25_02205).
  3-Methyl-2-oxobutanoic acid => alpha-Isopropylmalate. alpha-Isopropylmalate + CoA <=> Acetyl-CoA + 3-Methyl-2-oxobutanoic acid + H2O (R01213, EC 2.3.3.13). Catalysed by 2-isopropylmalate synthase: leuA (HNQ25_07495).
  alpha-Isopropylmalate => (2R,3S)-3-Isopropylmalate. (2R,3S)-3-Isopropylmalate <=> alpha-Isopropylmalate (R10170, EC 4.2.1.33). Catalysed by 3-isopropylmalate/(R)-2-methylmalate dehydratase large subunit: leuC; 3-isopropylmalate/(R)-2-methylmalate dehydratase small subunit: leuD.
  (2R,3S)-3-Isopropylmalate => 4-Methyl-2-oxopentanoate. (2R,3S)-3-Isopropylmalate + NAD+ <=> 4-Methyl-2-oxopentanoate + CO2 + NADH + H+ (R10052, EC 1.1.1.85). Catalysed by 3-isopropylmalate dehydrogenase: leuB.
  L-Aspartate <=> Oxaloacetate. L-Aspartate + 2-Oxoglutarate <=> Oxaloacetate + L-Glutamate (R00355, EC 2.6.1.1). Catalysed by aspartate aminotransferase: HNQ25_09045.
  L-Aspartate => L-Asparagine. ATP + L-Aspartate + L-Glutamine + H2O <=> AMP + Diphosphate + L-Asparagine + L-Glutamate (R00578, EC 6.3.5.4). Catalysed by asparagine synthase (glutamine-hydrolysing): HNQ25_09850.
  L-Glutamate => L-Glutamine. ATP + L-Glutamate + Ammonia <=> ADP + Orthophosphate + L-Glutamine (R00253, EC 6.3.1.2). Catalysed by glutamine synthetase: HNQ25_02045, HNQ25_02790, glnA (HNQ25_03960), HNQ25_10315, HNQ25_14310, HNQ25_20950, HNQ25_22660, HNQ25_22665.
  L-Glutamine => L-Glutamate. 2 L-Glutamate + NADP+ <=> L-Glutamine + 2-Oxoglutarate + NADPH + H+ (R00114, EC 1.4.1.13). Catalysed by glutamate synthase (NADPH) large chain: gltB (HNQ25_21770); glutamate synthase (NADPH) small chain: HNQ25_21765.
  L-Threonine <=> Glycine. L-Threonine <=> Glycine + Acetaldehyde (R00751, EC 4.1.2.48). Catalysed by threonine aldolase: HNQ25_03985, ltaE (HNQ25_15995).
  Glycine <=> L-Serine. 5,10-Methylenetetrahydrofolate + Glycine + H2O <=> Tetrahydrofolate + L-Serine (R00945, EC 2.1.2.1). Catalysed by glycine hydroxymethyltransferase: HNQ25_03995, HNQ25_17810, HNQ25_20430.
  L-Serine => Pyruvate. L-Serine <=> Pyruvate + Ammonia (R00220, EC 4.3.1.17, 4.3.1.19). Catalysed by L-serine dehydratase: HNQ25_01920; threonine dehydratase: eutB, ilvA, HNQ25_05825.
  2-Oxoglutarate <=> L-Glutamate. L-Alanine + 2-Oxoglutarate <=> Pyruvate + L-Glutamate (R00258, EC 2.6.1.2). Catalysed by alanine-synthesizing transaminase: HNQ25_12135.
  (S)-1-Pyrroline-5-carboxylate => L-Proline. L-Proline + NAD+ <=> (S)-1-Pyrroline-5-carboxylate + NADH + H+ (R01248, EC 1.5.1.2). Catalysed by pyrroline-5-carboxylate reductase: HNQ25_03905.
  O-Phospho-L-serine => L-Cysteine. O-Phospho-L-serine + Hydrogen sulfide <=> L-Cysteine + Orthophosphate (R07274, EC 2.5.1.47). Catalysed by cysteine synthase: cysK.
  L-Phenylalanine => L-Tyrosine. Tetrahydrobiopterin + L-Phenylalanine + Oxygen <=> Dihydrobiopterin + L-Tyrosine + H2O (R01795, EC 1.14.16.1). Catalysed by phenylalanine-4-hydroxylase: HNQ25_09055.
  O-Acetyl-L-serine => S-Sulfo-L-cysteine. O-Acetyl-L-serine + Thiosulfate <=> S-Sulfo-L-cysteine + Acetate (R03132, EC 2.5.1.144). Catalysed by S-sulfo-L-cysteine synthase (O-acetyl-L-serine-dependent): cysM (HNQ25_15665).
  L-Histidinol => L-Histidine. L-Histidinol + 2 NAD+ + H2O <=> L-Histidine + 2 NADH + 2 H+ (R01158, EC 1.1.1.23). Catalysed by histidinol dehydrogenase: hisD.
  L-Leucine <=> 4-Methyl-2-oxopentanoate. L-Leucine + 2-Oxoglutarate <=> 4-Methyl-2-oxopentanoate + L-Glutamate (R01090, EC 2.6.1.42). Catalysed by branched-chain amino acid aminotransferase: HNQ25_21465.

## Modules complete in this genome
  Valine/isoleucine biosynthesis, pyruvate => valine / 2-oxobutanoate => isoleucine (M00019)
  Serine biosynthesis, glycerate-3P => serine (M00020)
  Cysteine biosynthesis, serine => cysteine (M00021)
  Shikimate pathway, phosphoenolpyruvate + erythrose-4P => chorismate (M00022)
  Tryptophan biosynthesis, chorismate => tryptophan (M00023)
  Phenylalanine biosynthesis, chorismate => phenylpyruvate => phenylalanine (M00024)
  Histidine biosynthesis, PRPP => histidine (M00026)
  Tyrosine biosynthesis, chorismate => arogenate => tyrosine (M00040)
  Citrate cycle, first carbon oxidation, oxaloacetate => 2-oxoglutarate (M00010)
  Glycolysis, core module involving three-carbon compounds (M00002)
  PRPP biosynthesis, ribose-5P => PRPP (M00005)
  Pentose phosphate pathway, non-oxidative phase, fructose-6P => ribose-5P (M00007)
  Proline biosynthesis, glutamate => proline (M00015)
  Lysine biosynthesis, succinyl-DAP pathway, aspartate => lysine (M00016)
  Threonine biosynthesis, aspartate => homoserine => threonine (M00018)
  Isoleucine biosynthesis, threonine => 2-oxobutanoate => isoleucine (M00570)
  Leucine biosynthesis, 2-oxoisovalerate => 2-oxoisocaproate (M00432)
  Arginine biosynthesis, ornithine => arginine (M00844)
